Reactions with no subsystem in an organism or community that the file does not name (part 96 of 113)
Subsystem of modelKMX_hLF (edkerk/pcSecYeastSpecies), a genome-scale metabolic model of an organism or community that the file does not name. It holds 17128 reactions and 738 genes.

- 3553 ATP + 7106 H2O + 3553 GTP + 85 Val-tRNA(Val) + 158 Ile-tRNA(Ile) + 189 Leu-tRNA(Leu) + 35 Trp-tRNA(Trp) + 36 Met-tRNA(Met) + 31 Cys-tRNA(Cys) + 35 His-tRNA(His) + 77 Tyr-tRNA(Tyr) + 82 Ala-tRNA(Ala) + 79 Asn-tRNA(Asn) + 69 Gln-tRNA(Gln) + 86 Gly-tRNA(Gly) + 92 Lys-tRNA(Lys) + 138 Phe-tRNA(Phe) + 75 Pro-tRNA(Pro) + 151 Ser-tRNA(Ser) + 103 Thr-tRNA(Thr) + 74 Asp-tRNA(Asp) + 89 s_0428 + 92 s_0748 => 7106 H+ + 3553 ADP + 7106 phosphate + 3553 GDP + 85 tRNA(Val), cytoplasmic + 158 tRNA(Ile), cytoplasmic + 189 tRNA(Leu), cytoplasmic + 35 tRNA(Trp), cytoplasmic + 36 tRNA(Met), cytoplasmic + 31 tRNA(Cys), cytoplasmic + 35 tRNA(His), cytoplasmic + 77 tRNA(Tyr), cytoplasmic + 82 tRNA(Ala), cytoplasmic + 79 tRNA(Asn), cytoplasmic + 69 tRNA(Gln), cytoplasmic + 86 tRNA(Gly), cytoplasmic + 92 tRNA(Lys), cytoplasmic + 138 tRNA(Phe), cytoplasmic + 75 tRNA(Pro), cytoplasmic + 151 tRNA(Ser), cytoplasmic + 103 tRNA(Thr), cytoplasmic + 74 tRNA(Asp), cytoplasmic + KLMA 80197 peptide + 89 s_1583 + 92 s_1591 in the cytoplasm. r_KLMA_80197_peptide_translation, no gene assigned.
- 1113 ATP + 2226 H2O + 1113 GTP + 19 Val-tRNA(Val) + 34 Ile-tRNA(Ile) + 49 Leu-tRNA(Leu) + 12 Trp-tRNA(Trp) + 15 Met-tRNA(Met) + 3 Cys-tRNA(Cys) + 13 His-tRNA(His) + 28 Tyr-tRNA(Tyr) + 32 Ala-tRNA(Ala) + 22 Asn-tRNA(Asn) + 15 Gln-tRNA(Gln) + 48 Gly-tRNA(Gly) + 41 Lys-tRNA(Lys) + 29 Phe-tRNA(Phe) + 35 Pro-tRNA(Pro) + 25 Ser-tRNA(Ser) + 36 Thr-tRNA(Thr) + 39 Asp-tRNA(Asp) + 19 s_0428 + 42 s_0748 => 2226 H+ + 1113 ADP + 2226 phosphate + 1113 GDP + 19 tRNA(Val), cytoplasmic + 34 tRNA(Ile), cytoplasmic + 49 tRNA(Leu), cytoplasmic + 12 tRNA(Trp), cytoplasmic + 15 tRNA(Met), cytoplasmic + 3 tRNA(Cys), cytoplasmic + 13 tRNA(His), cytoplasmic + 28 tRNA(Tyr), cytoplasmic + 32 tRNA(Ala), cytoplasmic + 22 tRNA(Asn), cytoplasmic + 15 tRNA(Gln), cytoplasmic + 48 tRNA(Gly), cytoplasmic + 41 tRNA(Lys), cytoplasmic + 29 tRNA(Phe), cytoplasmic + 35 tRNA(Pro), cytoplasmic + 25 tRNA(Ser), cytoplasmic + 36 tRNA(Thr), cytoplasmic + 39 tRNA(Asp), cytoplasmic + KLMA 80200 peptide + 19 s_1583 + 42 s_1591 in the cytoplasm. r_KLMA_80200_peptide_translation, no gene assigned.
- 693 ATP + 1386 H2O + 693 GTP + 32 Val-tRNA(Val) + 24 Ile-tRNA(Ile) + 36 Leu-tRNA(Leu) + 5 Trp-tRNA(Trp) + 7 Met-tRNA(Met) + 6 Cys-tRNA(Cys) + 3 His-tRNA(His) + 11 Tyr-tRNA(Tyr) + 22 Ala-tRNA(Ala) + 18 Asn-tRNA(Asn) + 10 Gln-tRNA(Gln) + 24 Gly-tRNA(Gly) + 26 Lys-tRNA(Lys) + 31 Phe-tRNA(Phe) + 10 Pro-tRNA(Pro) + 33 Ser-tRNA(Ser) + 18 Thr-tRNA(Thr) + 9 Asp-tRNA(Asp) + 7 s_0428 + 14 s_0748 => 1386 H+ + 693 ADP + 1386 phosphate + 693 GDP + 32 tRNA(Val), cytoplasmic + 24 tRNA(Ile), cytoplasmic + 36 tRNA(Leu), cytoplasmic + 5 tRNA(Trp), cytoplasmic + 7 tRNA(Met), cytoplasmic + 6 tRNA(Cys), cytoplasmic + 3 tRNA(His), cytoplasmic + 11 tRNA(Tyr), cytoplasmic + 22 tRNA(Ala), cytoplasmic + 18 tRNA(Asn), cytoplasmic + 10 tRNA(Gln), cytoplasmic + 24 tRNA(Gly), cytoplasmic + 26 tRNA(Lys), cytoplasmic + 31 tRNA(Phe), cytoplasmic + 10 tRNA(Pro), cytoplasmic + 33 tRNA(Ser), cytoplasmic + 18 tRNA(Thr), cytoplasmic + 9 tRNA(Asp), cytoplasmic + KLMA 80204 peptide + 7 s_1583 + 14 s_1591 in the cytoplasm. r_KLMA_80204_peptide_translation, no gene assigned.
- 1113 ATP + 2226 H2O + 1113 GTP + 19 Val-tRNA(Val) + 34 Ile-tRNA(Ile) + 49 Leu-tRNA(Leu) + 12 Trp-tRNA(Trp) + 15 Met-tRNA(Met) + 3 Cys-tRNA(Cys) + 13 His-tRNA(His) + 28 Tyr-tRNA(Tyr) + 32 Ala-tRNA(Ala) + 22 Asn-tRNA(Asn) + 15 Gln-tRNA(Gln) + 48 Gly-tRNA(Gly) + 41 Lys-tRNA(Lys) + 29 Phe-tRNA(Phe) + 35 Pro-tRNA(Pro) + 25 Ser-tRNA(Ser) + 36 Thr-tRNA(Thr) + 39 Asp-tRNA(Asp) + 19 s_0428 + 42 s_0748 => 2226 H+ + 1113 ADP + 2226 phosphate + 1113 GDP + 19 tRNA(Val), cytoplasmic + 34 tRNA(Ile), cytoplasmic + 49 tRNA(Leu), cytoplasmic + 12 tRNA(Trp), cytoplasmic + 15 tRNA(Met), cytoplasmic + 3 tRNA(Cys), cytoplasmic + 13 tRNA(His), cytoplasmic + 28 tRNA(Tyr), cytoplasmic + 32 tRNA(Ala), cytoplasmic + 22 tRNA(Asn), cytoplasmic + 15 tRNA(Gln), cytoplasmic + 48 tRNA(Gly), cytoplasmic + 41 tRNA(Lys), cytoplasmic + 29 tRNA(Phe), cytoplasmic + 35 tRNA(Pro), cytoplasmic + 25 tRNA(Ser), cytoplasmic + 36 tRNA(Thr), cytoplasmic + 39 tRNA(Asp), cytoplasmic + KLMA 80208 peptide + 19 s_1583 + 42 s_1591 in the cytoplasm. r_KLMA_80208_peptide_translation, no gene assigned.
- 547 ATP + 1094 H2O + 547 GTP + 29 Val-tRNA(Val) + 16 Ile-tRNA(Ile) + 25 Leu-tRNA(Leu) + Trp-tRNA(Trp) + 4 Met-tRNA(Met) + 5 Cys-tRNA(Cys) + 7 His-tRNA(His) + 7 Tyr-tRNA(Tyr) + 20 Ala-tRNA(Ala) + 9 Asn-tRNA(Asn) + 11 Gln-tRNA(Gln) + 20 Gly-tRNA(Gly) + 19 Lys-tRNA(Lys) + 12 Phe-tRNA(Phe) + 13 Pro-tRNA(Pro) + 21 Ser-tRNA(Ser) + 9 Thr-tRNA(Thr) + 18 Asp-tRNA(Asp) + 13 s_0428 + 14 s_0748 => 1094 H+ + 547 ADP + 1094 phosphate + 547 GDP + 29 tRNA(Val), cytoplasmic + 16 tRNA(Ile), cytoplasmic + 25 tRNA(Leu), cytoplasmic + tRNA(Trp), cytoplasmic + 4 tRNA(Met), cytoplasmic + 5 tRNA(Cys), cytoplasmic + 7 tRNA(His), cytoplasmic + 7 tRNA(Tyr), cytoplasmic + 20 tRNA(Ala), cytoplasmic + 9 tRNA(Asn), cytoplasmic + 11 tRNA(Gln), cytoplasmic + 20 tRNA(Gly), cytoplasmic + 19 tRNA(Lys), cytoplasmic + 12 tRNA(Phe), cytoplasmic + 13 tRNA(Pro), cytoplasmic + 21 tRNA(Ser), cytoplasmic + 9 tRNA(Thr), cytoplasmic + 18 tRNA(Asp), cytoplasmic + KLMA 80221 peptide + 13 s_1583 + 14 s_1591 in the cytoplasm. r_KLMA_80221_peptide_translation, no gene assigned.
- 1113 ATP + 2226 H2O + 1113 GTP + 19 Val-tRNA(Val) + 34 Ile-tRNA(Ile) + 49 Leu-tRNA(Leu) + 12 Trp-tRNA(Trp) + 15 Met-tRNA(Met) + 3 Cys-tRNA(Cys) + 13 His-tRNA(His) + 28 Tyr-tRNA(Tyr) + 32 Ala-tRNA(Ala) + 22 Asn-tRNA(Asn) + 15 Gln-tRNA(Gln) + 48 Gly-tRNA(Gly) + 41 Lys-tRNA(Lys) + 29 Phe-tRNA(Phe) + 35 Pro-tRNA(Pro) + 25 Ser-tRNA(Ser) + 36 Thr-tRNA(Thr) + 39 Asp-tRNA(Asp) + 19 s_0428 + 42 s_0748 => 2226 H+ + 1113 ADP + 2226 phosphate + 1113 GDP + 19 tRNA(Val), cytoplasmic + 34 tRNA(Ile), cytoplasmic + 49 tRNA(Leu), cytoplasmic + 12 tRNA(Trp), cytoplasmic + 15 tRNA(Met), cytoplasmic + 3 tRNA(Cys), cytoplasmic + 13 tRNA(His), cytoplasmic + 28 tRNA(Tyr), cytoplasmic + 32 tRNA(Ala), cytoplasmic + 22 tRNA(Asn), cytoplasmic + 15 tRNA(Gln), cytoplasmic + 48 tRNA(Gly), cytoplasmic + 41 tRNA(Lys), cytoplasmic + 29 tRNA(Phe), cytoplasmic + 35 tRNA(Pro), cytoplasmic + 25 tRNA(Ser), cytoplasmic + 36 tRNA(Thr), cytoplasmic + 39 tRNA(Asp), cytoplasmic + KLMA 80225 peptide + 19 s_1583 + 42 s_1591 in the cytoplasm. r_KLMA_80225_peptide_translation, no gene assigned.
- 251 ATP + 502 H2O + 251 GTP + 13 Val-tRNA(Val) + 8 Ile-tRNA(Ile) + 20 Leu-tRNA(Leu) + 2 Met-tRNA(Met) + Cys-tRNA(Cys) + 2 His-tRNA(His) + 2 Tyr-tRNA(Tyr) + 8 Ala-tRNA(Ala) + 8 Asn-tRNA(Asn) + 7 Gln-tRNA(Gln) + 6 Gly-tRNA(Gly) + 7 Lys-tRNA(Lys) + 15 Phe-tRNA(Phe) + 3 Pro-tRNA(Pro) + 12 Ser-tRNA(Ser) + 4 Thr-tRNA(Thr) + 2 Asp-tRNA(Asp) + 3 s_0428 + 2 s_0748 => 502 H+ + 251 ADP + 502 phosphate + 251 GDP + 13 tRNA(Val), cytoplasmic + 8 tRNA(Ile), cytoplasmic + 20 tRNA(Leu), cytoplasmic + 2 tRNA(Met), cytoplasmic + tRNA(Cys), cytoplasmic + 2 tRNA(His), cytoplasmic + 2 tRNA(Tyr), cytoplasmic + 8 tRNA(Ala), cytoplasmic + 8 tRNA(Asn), cytoplasmic + 7 tRNA(Gln), cytoplasmic + 6 tRNA(Gly), cytoplasmic + 7 tRNA(Lys), cytoplasmic + 15 tRNA(Phe), cytoplasmic + 3 tRNA(Pro), cytoplasmic + 12 tRNA(Ser), cytoplasmic + 4 tRNA(Thr), cytoplasmic + 2 tRNA(Asp), cytoplasmic + KLMA 80229 peptide + 3 s_1583 + 2 s_1591 in the cytoplasm. r_KLMA_80229_peptide_translation, no gene assigned.
- 1451 ATP + 2902 H2O + 1451 GTP + 45 Val-tRNA(Val) + 57 Ile-tRNA(Ile) + 77 Leu-tRNA(Leu) + 5 Trp-tRNA(Trp) + 21 Met-tRNA(Met) + 5 Cys-tRNA(Cys) + 10 His-tRNA(His) + 27 Tyr-tRNA(Tyr) + 40 Ala-tRNA(Ala) + 41 Asn-tRNA(Asn) + 17 Gln-tRNA(Gln) + 48 Gly-tRNA(Gly) + 45 Lys-tRNA(Lys) + 57 Phe-tRNA(Phe) + 36 Pro-tRNA(Pro) + 75 Ser-tRNA(Ser) + 37 Thr-tRNA(Thr) + 31 Asp-tRNA(Asp) + 25 s_0428 + 26 s_0748 => 2902 H+ + 1451 ADP + 2902 phosphate + 1451 GDP + 45 tRNA(Val), cytoplasmic + 57 tRNA(Ile), cytoplasmic + 77 tRNA(Leu), cytoplasmic + 5 tRNA(Trp), cytoplasmic + 21 tRNA(Met), cytoplasmic + 5 tRNA(Cys), cytoplasmic + 10 tRNA(His), cytoplasmic + 27 tRNA(Tyr), cytoplasmic + 40 tRNA(Ala), cytoplasmic + 41 tRNA(Asn), cytoplasmic + 17 tRNA(Gln), cytoplasmic + 48 tRNA(Gly), cytoplasmic + 45 tRNA(Lys), cytoplasmic + 57 tRNA(Phe), cytoplasmic + 36 tRNA(Pro), cytoplasmic + 75 tRNA(Ser), cytoplasmic + 37 tRNA(Thr), cytoplasmic + 31 tRNA(Asp), cytoplasmic + KLMA 80233 peptide + 25 s_1583 + 26 s_1591 in the cytoplasm. r_KLMA_80233_peptide_translation, no gene assigned.
- 525 ATP + 1050 H2O + 525 GTP + 15 Val-tRNA(Val) + 24 Ile-tRNA(Ile) + 23 Leu-tRNA(Leu) + 5 Met-tRNA(Met) + Cys-tRNA(Cys) + 9 His-tRNA(His) + 5 Tyr-tRNA(Tyr) + 14 Ala-tRNA(Ala) + 18 Asn-tRNA(Asn) + 25 Gln-tRNA(Gln) + 7 Gly-tRNA(Gly) + 16 Lys-tRNA(Lys) + 5 Phe-tRNA(Phe) + 5 Pro-tRNA(Pro) + 19 Ser-tRNA(Ser) + 17 Thr-tRNA(Thr) + 14 Asp-tRNA(Asp) + 13 s_0428 + 27 s_0748 => 1050 H+ + 525 ADP + 1050 phosphate + 525 GDP + 15 tRNA(Val), cytoplasmic + 24 tRNA(Ile), cytoplasmic + 23 tRNA(Leu), cytoplasmic + 5 tRNA(Met), cytoplasmic + tRNA(Cys), cytoplasmic + 9 tRNA(His), cytoplasmic + 5 tRNA(Tyr), cytoplasmic + 14 tRNA(Ala), cytoplasmic + 18 tRNA(Asn), cytoplasmic + 25 tRNA(Gln), cytoplasmic + 7 tRNA(Gly), cytoplasmic + 16 tRNA(Lys), cytoplasmic + 5 tRNA(Phe), cytoplasmic + 5 tRNA(Pro), cytoplasmic + 19 tRNA(Ser), cytoplasmic + 17 tRNA(Thr), cytoplasmic + 14 tRNA(Asp), cytoplasmic + KLMA 80235 peptide + 13 s_1583 + 27 s_1591 in the cytoplasm. r_KLMA_80235_peptide_translation, no gene assigned.
- 577 ATP + 1154 H2O + 577 GTP + 17 Val-tRNA(Val) + 10 Ile-tRNA(Ile) + 18 Leu-tRNA(Leu) + 7 Trp-tRNA(Trp) + 7 Met-tRNA(Met) + 5 Cys-tRNA(Cys) + 7 His-tRNA(His) + 9 Tyr-tRNA(Tyr) + 15 Ala-tRNA(Ala) + 15 Asn-tRNA(Asn) + 11 Gln-tRNA(Gln) + 20 Gly-tRNA(Gly) + 21 Lys-tRNA(Lys) + 14 Phe-tRNA(Phe) + 24 Pro-tRNA(Pro) + 21 Ser-tRNA(Ser) + 14 Thr-tRNA(Thr) + 25 Asp-tRNA(Asp) + 11 s_0428 + 17 s_0748 => 1154 H+ + 577 ADP + 1154 phosphate + 577 GDP + 17 tRNA(Val), cytoplasmic + 10 tRNA(Ile), cytoplasmic + 18 tRNA(Leu), cytoplasmic + 7 tRNA(Trp), cytoplasmic + 7 tRNA(Met), cytoplasmic + 5 tRNA(Cys), cytoplasmic + 7 tRNA(His), cytoplasmic + 9 tRNA(Tyr), cytoplasmic + 15 tRNA(Ala), cytoplasmic + 15 tRNA(Asn), cytoplasmic + 11 tRNA(Gln), cytoplasmic + 20 tRNA(Gly), cytoplasmic + 21 tRNA(Lys), cytoplasmic + 14 tRNA(Phe), cytoplasmic + 24 tRNA(Pro), cytoplasmic + 21 tRNA(Ser), cytoplasmic + 14 tRNA(Thr), cytoplasmic + 25 tRNA(Asp), cytoplasmic + KLMA 80238 peptide + 11 s_1583 + 17 s_1591 in the cytoplasm. r_KLMA_80238_peptide_translation, no gene assigned.
- 1147 ATP + 2294 H2O + 1147 GTP + 40 Val-tRNA(Val) + 49 Ile-tRNA(Ile) + 53 Leu-tRNA(Leu) + 7 Trp-tRNA(Trp) + 19 Met-tRNA(Met) + 9 Cys-tRNA(Cys) + 9 His-tRNA(His) + 17 Tyr-tRNA(Tyr) + 45 Ala-tRNA(Ala) + 21 Asn-tRNA(Asn) + 19 Gln-tRNA(Gln) + 47 Gly-tRNA(Gly) + 27 Lys-tRNA(Lys) + 38 Phe-tRNA(Phe) + 20 Pro-tRNA(Pro) + 49 Ser-tRNA(Ser) + 40 Thr-tRNA(Thr) + 23 Asp-tRNA(Asp) + 18 s_0428 + 23 s_0748 => 2294 H+ + 1147 ADP + 2294 phosphate + 1147 GDP + 40 tRNA(Val), cytoplasmic + 49 tRNA(Ile), cytoplasmic + 53 tRNA(Leu), cytoplasmic + 7 tRNA(Trp), cytoplasmic + 19 tRNA(Met), cytoplasmic + 9 tRNA(Cys), cytoplasmic + 9 tRNA(His), cytoplasmic + 17 tRNA(Tyr), cytoplasmic + 45 tRNA(Ala), cytoplasmic + 21 tRNA(Asn), cytoplasmic + 19 tRNA(Gln), cytoplasmic + 47 tRNA(Gly), cytoplasmic + 27 tRNA(Lys), cytoplasmic + 38 tRNA(Phe), cytoplasmic + 20 tRNA(Pro), cytoplasmic + 49 tRNA(Ser), cytoplasmic + 40 tRNA(Thr), cytoplasmic + 23 tRNA(Asp), cytoplasmic + KLMA 80273 peptide + 18 s_1583 + 23 s_1591 in the cytoplasm. r_KLMA_80273_peptide_translation, no gene assigned.
- 875 ATP + 1750 H2O + 875 GTP + 19 Val-tRNA(Val) + 31 Ile-tRNA(Ile) + 69 Leu-tRNA(Leu) + 11 Trp-tRNA(Trp) + 11 Met-tRNA(Met) + 10 Cys-tRNA(Cys) + 9 His-tRNA(His) + 29 Tyr-tRNA(Tyr) + 18 Ala-tRNA(Ala) + 19 Asn-tRNA(Asn) + 11 Gln-tRNA(Gln) + 31 Gly-tRNA(Gly) + 20 Lys-tRNA(Lys) + 24 Phe-tRNA(Phe) + 20 Pro-tRNA(Pro) + 30 Ser-tRNA(Ser) + 25 Thr-tRNA(Thr) + 16 Asp-tRNA(Asp) + 15 s_0428 + 19 s_0748 => 1750 H+ + 875 ADP + 1750 phosphate + 875 GDP + 19 tRNA(Val), cytoplasmic + 31 tRNA(Ile), cytoplasmic + 69 tRNA(Leu), cytoplasmic + 11 tRNA(Trp), cytoplasmic + 11 tRNA(Met), cytoplasmic + 10 tRNA(Cys), cytoplasmic + 9 tRNA(His), cytoplasmic + 29 tRNA(Tyr), cytoplasmic + 18 tRNA(Ala), cytoplasmic + 19 tRNA(Asn), cytoplasmic + 11 tRNA(Gln), cytoplasmic + 31 tRNA(Gly), cytoplasmic + 20 tRNA(Lys), cytoplasmic + 24 tRNA(Phe), cytoplasmic + 20 tRNA(Pro), cytoplasmic + 30 tRNA(Ser), cytoplasmic + 25 tRNA(Thr), cytoplasmic + 16 tRNA(Asp), cytoplasmic + KLMA 80276 peptide + 15 s_1583 + 19 s_1591 in the cytoplasm. r_KLMA_80276_peptide_translation, no gene assigned.
- 1033 ATP + 2066 H2O + 1033 GTP + 45 Val-tRNA(Val) + 34 Ile-tRNA(Ile) + 53 Leu-tRNA(Leu) + 14 Trp-tRNA(Trp) + 12 Met-tRNA(Met) + 7 Cys-tRNA(Cys) + 11 His-tRNA(His) + 23 Tyr-tRNA(Tyr) + 30 Ala-tRNA(Ala) + 12 Asn-tRNA(Asn) + 20 Gln-tRNA(Gln) + 29 Gly-tRNA(Gly) + 45 Lys-tRNA(Lys) + 25 Phe-tRNA(Phe) + 24 Pro-tRNA(Pro) + 36 Ser-tRNA(Ser) + 22 Thr-tRNA(Thr) + 26 Asp-tRNA(Asp) + 22 s_0428 + 26 s_0748 => 2066 H+ + 1033 ADP + 2066 phosphate + 1033 GDP + 45 tRNA(Val), cytoplasmic + 34 tRNA(Ile), cytoplasmic + 53 tRNA(Leu), cytoplasmic + 14 tRNA(Trp), cytoplasmic + 12 tRNA(Met), cytoplasmic + 7 tRNA(Cys), cytoplasmic + 11 tRNA(His), cytoplasmic + 23 tRNA(Tyr), cytoplasmic + 30 tRNA(Ala), cytoplasmic + 12 tRNA(Asn), cytoplasmic + 20 tRNA(Gln), cytoplasmic + 29 tRNA(Gly), cytoplasmic + 45 tRNA(Lys), cytoplasmic + 25 tRNA(Phe), cytoplasmic + 24 tRNA(Pro), cytoplasmic + 36 tRNA(Ser), cytoplasmic + 22 tRNA(Thr), cytoplasmic + 26 tRNA(Asp), cytoplasmic + KLMA 80292 peptide + 22 s_1583 + 26 s_1591 in the cytoplasm. r_KLMA_80292_peptide_translation, no gene assigned.
- 589 ATP + 1178 H2O + 589 GTP + 26 Val-tRNA(Val) + 19 Ile-tRNA(Ile) + 23 Leu-tRNA(Leu) + 5 Trp-tRNA(Trp) + 8 Met-tRNA(Met) + 3 Cys-tRNA(Cys) + 10 His-tRNA(His) + 12 Tyr-tRNA(Tyr) + 15 Ala-tRNA(Ala) + 7 Asn-tRNA(Asn) + 10 Gln-tRNA(Gln) + 15 Gly-tRNA(Gly) + 21 Lys-tRNA(Lys) + 12 Phe-tRNA(Phe) + 15 Pro-tRNA(Pro) + 23 Ser-tRNA(Ser) + 17 Thr-tRNA(Thr) + 20 Asp-tRNA(Asp) + 9 s_0428 + 24 s_0748 => 1178 H+ + 589 ADP + 1178 phosphate + 589 GDP + 26 tRNA(Val), cytoplasmic + 19 tRNA(Ile), cytoplasmic + 23 tRNA(Leu), cytoplasmic + 5 tRNA(Trp), cytoplasmic + 8 tRNA(Met), cytoplasmic + 3 tRNA(Cys), cytoplasmic + 10 tRNA(His), cytoplasmic + 12 tRNA(Tyr), cytoplasmic + 15 tRNA(Ala), cytoplasmic + 7 tRNA(Asn), cytoplasmic + 10 tRNA(Gln), cytoplasmic + 15 tRNA(Gly), cytoplasmic + 21 tRNA(Lys), cytoplasmic + 12 tRNA(Phe), cytoplasmic + 15 tRNA(Pro), cytoplasmic + 23 tRNA(Ser), cytoplasmic + 17 tRNA(Thr), cytoplasmic + 20 tRNA(Asp), cytoplasmic + KLMA 80294 peptide + 9 s_1583 + 24 s_1591 in the cytoplasm. r_KLMA_80294_peptide_translation, no gene assigned.
- 451 ATP + 902 H2O + 451 GTP + 15 Val-tRNA(Val) + 14 Ile-tRNA(Ile) + 25 Leu-tRNA(Leu) + 2 Trp-tRNA(Trp) + 8 Met-tRNA(Met) + 3 Cys-tRNA(Cys) + His-tRNA(His) + 4 Tyr-tRNA(Tyr) + 12 Ala-tRNA(Ala) + 11 Asn-tRNA(Asn) + 7 Gln-tRNA(Gln) + 15 Gly-tRNA(Gly) + 15 Lys-tRNA(Lys) + 8 Phe-tRNA(Phe) + 12 Pro-tRNA(Pro) + 12 Ser-tRNA(Ser) + 14 Thr-tRNA(Thr) + 13 Asp-tRNA(Asp) + 13 s_0428 + 21 s_0748 => 902 H+ + 451 ADP + 902 phosphate + 451 GDP + 15 tRNA(Val), cytoplasmic + 14 tRNA(Ile), cytoplasmic + 25 tRNA(Leu), cytoplasmic + 2 tRNA(Trp), cytoplasmic + 8 tRNA(Met), cytoplasmic + 3 tRNA(Cys), cytoplasmic + tRNA(His), cytoplasmic + 4 tRNA(Tyr), cytoplasmic + 12 tRNA(Ala), cytoplasmic + 11 tRNA(Asn), cytoplasmic + 7 tRNA(Gln), cytoplasmic + 15 tRNA(Gly), cytoplasmic + 15 tRNA(Lys), cytoplasmic + 8 tRNA(Phe), cytoplasmic + 12 tRNA(Pro), cytoplasmic + 12 tRNA(Ser), cytoplasmic + 14 tRNA(Thr), cytoplasmic + 13 tRNA(Asp), cytoplasmic + KLMA 80296 peptide + 13 s_1583 + 21 s_1591 in the cytoplasm. r_KLMA_80296_peptide_translation, no gene assigned.
- 2775 ATP + 5550 H2O + 2775 GTP + 108 Val-tRNA(Val) + 85 Ile-tRNA(Ile) + 142 Leu-tRNA(Leu) + 16 Trp-tRNA(Trp) + 18 Met-tRNA(Met) + 12 Cys-tRNA(Cys) + 24 His-tRNA(His) + 45 Tyr-tRNA(Tyr) + 93 Ala-tRNA(Ala) + 61 Asn-tRNA(Asn) + 47 Gln-tRNA(Gln) + 95 Gly-tRNA(Gly) + 85 Lys-tRNA(Lys) + 58 Phe-tRNA(Phe) + 70 Pro-tRNA(Pro) + 110 Ser-tRNA(Ser) + 87 Thr-tRNA(Thr) + 90 Asp-tRNA(Asp) + 61 s_0428 + 80 s_0748 => 5550 H+ + 2775 ADP + 5550 phosphate + 2775 GDP + 108 tRNA(Val), cytoplasmic + 85 tRNA(Ile), cytoplasmic + 142 tRNA(Leu), cytoplasmic + 16 tRNA(Trp), cytoplasmic + 18 tRNA(Met), cytoplasmic + 12 tRNA(Cys), cytoplasmic + 24 tRNA(His), cytoplasmic + 45 tRNA(Tyr), cytoplasmic + 93 tRNA(Ala), cytoplasmic + 61 tRNA(Asn), cytoplasmic + 47 tRNA(Gln), cytoplasmic + 95 tRNA(Gly), cytoplasmic + 85 tRNA(Lys), cytoplasmic + 58 tRNA(Phe), cytoplasmic + 70 tRNA(Pro), cytoplasmic + 110 tRNA(Ser), cytoplasmic + 87 tRNA(Thr), cytoplasmic + 90 tRNA(Asp), cytoplasmic + KLMA 80299 peptide + 61 s_1583 + 80 s_1591 in the cytoplasm. r_KLMA_80299_peptide_translation, no gene assigned.
- 319 ATP + 638 H2O + 319 GTP + 11 Val-tRNA(Val) + 6 Ile-tRNA(Ile) + 9 Leu-tRNA(Leu) + Trp-tRNA(Trp) + 4 Met-tRNA(Met) + 4 Cys-tRNA(Cys) + 5 His-tRNA(His) + 6 Tyr-tRNA(Tyr) + 8 Ala-tRNA(Ala) + 7 Asn-tRNA(Asn) + 8 Gln-tRNA(Gln) + 11 Gly-tRNA(Gly) + 15 Lys-tRNA(Lys) + 12 Phe-tRNA(Phe) + 6 Pro-tRNA(Pro) + 11 Ser-tRNA(Ser) + 5 Thr-tRNA(Thr) + 9 Asp-tRNA(Asp) + 8 s_0428 + 13 s_0748 => 638 H+ + 319 ADP + 638 phosphate + 319 GDP + 11 tRNA(Val), cytoplasmic + 6 tRNA(Ile), cytoplasmic + 9 tRNA(Leu), cytoplasmic + tRNA(Trp), cytoplasmic + 4 tRNA(Met), cytoplasmic + 4 tRNA(Cys), cytoplasmic + 5 tRNA(His), cytoplasmic + 6 tRNA(Tyr), cytoplasmic + 8 tRNA(Ala), cytoplasmic + 7 tRNA(Asn), cytoplasmic + 8 tRNA(Gln), cytoplasmic + 11 tRNA(Gly), cytoplasmic + 15 tRNA(Lys), cytoplasmic + 12 tRNA(Phe), cytoplasmic + 6 tRNA(Pro), cytoplasmic + 11 tRNA(Ser), cytoplasmic + 5 tRNA(Thr), cytoplasmic + 9 tRNA(Asp), cytoplasmic + KLMA 80301 peptide + 8 s_1583 + 13 s_1591 in the cytoplasm. r_KLMA_80301_peptide_translation, no gene assigned.
- 1361 ATP + 2722 H2O + 1361 GTP + 44 Val-tRNA(Val) + 35 Ile-tRNA(Ile) + 67 Leu-tRNA(Leu) + 8 Trp-tRNA(Trp) + 5 Met-tRNA(Met) + 3 Cys-tRNA(Cys) + 17 His-tRNA(His) + 25 Tyr-tRNA(Tyr) + 65 Ala-tRNA(Ala) + 32 Asn-tRNA(Asn) + 26 Gln-tRNA(Gln) + 60 Gly-tRNA(Gly) + 41 Lys-tRNA(Lys) + 31 Phe-tRNA(Phe) + 38 Pro-tRNA(Pro) + 52 Ser-tRNA(Ser) + 32 Thr-tRNA(Thr) + 35 Asp-tRNA(Asp) + 22 s_0428 + 42 s_0748 => 2722 H+ + 1361 ADP + 2722 phosphate + 1361 GDP + 44 tRNA(Val), cytoplasmic + 35 tRNA(Ile), cytoplasmic + 67 tRNA(Leu), cytoplasmic + 8 tRNA(Trp), cytoplasmic + 5 tRNA(Met), cytoplasmic + 3 tRNA(Cys), cytoplasmic + 17 tRNA(His), cytoplasmic + 25 tRNA(Tyr), cytoplasmic + 65 tRNA(Ala), cytoplasmic + 32 tRNA(Asn), cytoplasmic + 26 tRNA(Gln), cytoplasmic + 60 tRNA(Gly), cytoplasmic + 41 tRNA(Lys), cytoplasmic + 31 tRNA(Phe), cytoplasmic + 38 tRNA(Pro), cytoplasmic + 52 tRNA(Ser), cytoplasmic + 32 tRNA(Thr), cytoplasmic + 35 tRNA(Asp), cytoplasmic + KLMA 80302 peptide + 22 s_1583 + 42 s_1591 in the cytoplasm. r_KLMA_80302_peptide_translation, no gene assigned.
- 705 ATP + 1410 H2O + 705 GTP + 36 Val-tRNA(Val) + 22 Ile-tRNA(Ile) + 23 Leu-tRNA(Leu) + 5 Trp-tRNA(Trp) + 8 Met-tRNA(Met) + 6 Cys-tRNA(Cys) + 6 His-tRNA(His) + 13 Tyr-tRNA(Tyr) + 38 Ala-tRNA(Ala) + 11 Asn-tRNA(Asn) + 9 Gln-tRNA(Gln) + 43 Gly-tRNA(Gly) + 30 Lys-tRNA(Lys) + 8 Phe-tRNA(Phe) + 15 Pro-tRNA(Pro) + 19 Ser-tRNA(Ser) + 15 Thr-tRNA(Thr) + 15 Asp-tRNA(Asp) + 6 s_0428 + 24 s_0748 => 1410 H+ + 705 ADP + 1410 phosphate + 705 GDP + 36 tRNA(Val), cytoplasmic + 22 tRNA(Ile), cytoplasmic + 23 tRNA(Leu), cytoplasmic + 5 tRNA(Trp), cytoplasmic + 8 tRNA(Met), cytoplasmic + 6 tRNA(Cys), cytoplasmic + 6 tRNA(His), cytoplasmic + 13 tRNA(Tyr), cytoplasmic + 38 tRNA(Ala), cytoplasmic + 11 tRNA(Asn), cytoplasmic + 9 tRNA(Gln), cytoplasmic + 43 tRNA(Gly), cytoplasmic + 30 tRNA(Lys), cytoplasmic + 8 tRNA(Phe), cytoplasmic + 15 tRNA(Pro), cytoplasmic + 19 tRNA(Ser), cytoplasmic + 15 tRNA(Thr), cytoplasmic + 15 tRNA(Asp), cytoplasmic + KLMA 80306 peptide + 6 s_1583 + 24 s_1591 in the cytoplasm. r_KLMA_80306_peptide_translation, no gene assigned.
- 1335 ATP + 2670 H2O + 1335 GTP + 51 Val-tRNA(Val) + 36 Ile-tRNA(Ile) + 53 Leu-tRNA(Leu) + 7 Trp-tRNA(Trp) + 15 Met-tRNA(Met) + 5 Cys-tRNA(Cys) + 12 His-tRNA(His) + 20 Tyr-tRNA(Tyr) + 56 Ala-tRNA(Ala) + 22 Asn-tRNA(Asn) + 14 Gln-tRNA(Gln) + 40 Gly-tRNA(Gly) + 59 Lys-tRNA(Lys) + 32 Phe-tRNA(Phe) + 30 Pro-tRNA(Pro) + 39 Ser-tRNA(Ser) + 33 Thr-tRNA(Thr) + 40 Asp-tRNA(Asp) + 36 s_0428 + 67 s_0748 => 2670 H+ + 1335 ADP + 2670 phosphate + 1335 GDP + 51 tRNA(Val), cytoplasmic + 36 tRNA(Ile), cytoplasmic + 53 tRNA(Leu), cytoplasmic + 7 tRNA(Trp), cytoplasmic + 15 tRNA(Met), cytoplasmic + 5 tRNA(Cys), cytoplasmic + 12 tRNA(His), cytoplasmic + 20 tRNA(Tyr), cytoplasmic + 56 tRNA(Ala), cytoplasmic + 22 tRNA(Asn), cytoplasmic + 14 tRNA(Gln), cytoplasmic + 40 tRNA(Gly), cytoplasmic + 59 tRNA(Lys), cytoplasmic + 32 tRNA(Phe), cytoplasmic + 30 tRNA(Pro), cytoplasmic + 39 tRNA(Ser), cytoplasmic + 33 tRNA(Thr), cytoplasmic + 40 tRNA(Asp), cytoplasmic + KLMA 80312 peptide + 36 s_1583 + 67 s_1591 in the cytoplasm. r_KLMA_80312_peptide_translation, no gene assigned.
- 1013 ATP + 2026 H2O + 1013 GTP + 42 Val-tRNA(Val) + 35 Ile-tRNA(Ile) + 47 Leu-tRNA(Leu) + 10 Trp-tRNA(Trp) + 9 Met-tRNA(Met) + 5 Cys-tRNA(Cys) + 14 His-tRNA(His) + 21 Tyr-tRNA(Tyr) + 27 Ala-tRNA(Ala) + 28 Asn-tRNA(Asn) + 19 Gln-tRNA(Gln) + 35 Gly-tRNA(Gly) + 31 Lys-tRNA(Lys) + 24 Phe-tRNA(Phe) + 20 Pro-tRNA(Pro) + 41 Ser-tRNA(Ser) + 20 Thr-tRNA(Thr) + 20 Asp-tRNA(Asp) + 18 s_0428 + 40 s_0748 => 2026 H+ + 1013 ADP + 2026 phosphate + 1013 GDP + 42 tRNA(Val), cytoplasmic + 35 tRNA(Ile), cytoplasmic + 47 tRNA(Leu), cytoplasmic + 10 tRNA(Trp), cytoplasmic + 9 tRNA(Met), cytoplasmic + 5 tRNA(Cys), cytoplasmic + 14 tRNA(His), cytoplasmic + 21 tRNA(Tyr), cytoplasmic + 27 tRNA(Ala), cytoplasmic + 28 tRNA(Asn), cytoplasmic + 19 tRNA(Gln), cytoplasmic + 35 tRNA(Gly), cytoplasmic + 31 tRNA(Lys), cytoplasmic + 24 tRNA(Phe), cytoplasmic + 20 tRNA(Pro), cytoplasmic + 41 tRNA(Ser), cytoplasmic + 20 tRNA(Thr), cytoplasmic + 20 tRNA(Asp), cytoplasmic + KLMA 80317 peptide + 18 s_1583 + 40 s_1591 in the cytoplasm. r_KLMA_80317_peptide_translation, no gene assigned.
- 1143 ATP + 2286 H2O + 1143 GTP + 35 Val-tRNA(Val) + 34 Ile-tRNA(Ile) + 57 Leu-tRNA(Leu) + 7 Trp-tRNA(Trp) + 14 Met-tRNA(Met) + 3 Cys-tRNA(Cys) + 10 His-tRNA(His) + 26 Tyr-tRNA(Tyr) + 39 Ala-tRNA(Ala) + 26 Asn-tRNA(Asn) + 18 Gln-tRNA(Gln) + 40 Gly-tRNA(Gly) + 41 Lys-tRNA(Lys) + 20 Phe-tRNA(Phe) + 34 Pro-tRNA(Pro) + 40 Ser-tRNA(Ser) + 31 Thr-tRNA(Thr) + 32 Asp-tRNA(Asp) + 18 s_0428 + 46 s_0748 => 2286 H+ + 1143 ADP + 2286 phosphate + 1143 GDP + 35 tRNA(Val), cytoplasmic + 34 tRNA(Ile), cytoplasmic + 57 tRNA(Leu), cytoplasmic + 7 tRNA(Trp), cytoplasmic + 14 tRNA(Met), cytoplasmic + 3 tRNA(Cys), cytoplasmic + 10 tRNA(His), cytoplasmic + 26 tRNA(Tyr), cytoplasmic + 39 tRNA(Ala), cytoplasmic + 26 tRNA(Asn), cytoplasmic + 18 tRNA(Gln), cytoplasmic + 40 tRNA(Gly), cytoplasmic + 41 tRNA(Lys), cytoplasmic + 20 tRNA(Phe), cytoplasmic + 34 tRNA(Pro), cytoplasmic + 40 tRNA(Ser), cytoplasmic + 31 tRNA(Thr), cytoplasmic + 32 tRNA(Asp), cytoplasmic + KLMA 80318 peptide + 18 s_1583 + 46 s_1591 in the cytoplasm. r_KLMA_80318_peptide_translation, no gene assigned.
- 127 ATP + 254 H2O + 127 GTP + 3 Val-tRNA(Val) + 6 Ile-tRNA(Ile) + 6 Leu-tRNA(Leu) + 2 Trp-tRNA(Trp) + 4 Met-tRNA(Met) + 2 His-tRNA(His) + 3 Tyr-tRNA(Tyr) + 5 Ala-tRNA(Ala) + 2 Asn-tRNA(Asn) + 3 Gln-tRNA(Gln) + 2 Gly-tRNA(Gly) + 6 Lys-tRNA(Lys) + 4 Phe-tRNA(Phe) + 7 Pro-tRNA(Pro) + 4 Ser-tRNA(Ser) + 3 s_0428 + s_0748 => 254 H+ + 127 ADP + 254 phosphate + 127 GDP + 3 tRNA(Val), cytoplasmic + 6 tRNA(Ile), cytoplasmic + 6 tRNA(Leu), cytoplasmic + 2 tRNA(Trp), cytoplasmic + 4 tRNA(Met), cytoplasmic + 2 tRNA(His), cytoplasmic + 3 tRNA(Tyr), cytoplasmic + 5 tRNA(Ala), cytoplasmic + 2 tRNA(Asn), cytoplasmic + 3 tRNA(Gln), cytoplasmic + 2 tRNA(Gly), cytoplasmic + 6 tRNA(Lys), cytoplasmic + 4 tRNA(Phe), cytoplasmic + 7 tRNA(Pro), cytoplasmic + 4 tRNA(Ser), cytoplasmic + KLMA 80322 peptide + 3 s_1583 + s_1591 in the cytoplasm. r_KLMA_80322_peptide_translation, no gene assigned.
- 521 ATP + 1042 H2O + 521 GTP + 16 Val-tRNA(Val) + 26 Ile-tRNA(Ile) + 22 Leu-tRNA(Leu) + Trp-tRNA(Trp) + 5 Met-tRNA(Met) + Cys-tRNA(Cys) + 5 His-tRNA(His) + 10 Tyr-tRNA(Tyr) + 10 Ala-tRNA(Ala) + 13 Asn-tRNA(Asn) + 7 Gln-tRNA(Gln) + 7 Gly-tRNA(Gly) + 24 Lys-tRNA(Lys) + 14 Phe-tRNA(Phe) + 14 Pro-tRNA(Pro) + 15 Ser-tRNA(Ser) + 14 Thr-tRNA(Thr) + 15 Asp-tRNA(Asp) + 13 s_0428 + 28 s_0748 => 1042 H+ + 521 ADP + 1042 phosphate + 521 GDP + 16 tRNA(Val), cytoplasmic + 26 tRNA(Ile), cytoplasmic + 22 tRNA(Leu), cytoplasmic + tRNA(Trp), cytoplasmic + 5 tRNA(Met), cytoplasmic + tRNA(Cys), cytoplasmic + 5 tRNA(His), cytoplasmic + 10 tRNA(Tyr), cytoplasmic + 10 tRNA(Ala), cytoplasmic + 13 tRNA(Asn), cytoplasmic + 7 tRNA(Gln), cytoplasmic + 7 tRNA(Gly), cytoplasmic + 24 tRNA(Lys), cytoplasmic + 14 tRNA(Phe), cytoplasmic + 14 tRNA(Pro), cytoplasmic + 15 tRNA(Ser), cytoplasmic + 14 tRNA(Thr), cytoplasmic + 15 tRNA(Asp), cytoplasmic + KLMA 80332 peptide + 13 s_1583 + 28 s_1591 in the cytoplasm. r_KLMA_80332_peptide_translation, no gene assigned.
- 307 ATP + 614 H2O + 307 GTP + 8 Val-tRNA(Val) + 11 Ile-tRNA(Ile) + 11 Leu-tRNA(Leu) + 2 Trp-tRNA(Trp) + 7 Met-tRNA(Met) + 5 Cys-tRNA(Cys) + 3 His-tRNA(His) + 7 Tyr-tRNA(Tyr) + 6 Ala-tRNA(Ala) + 5 Asn-tRNA(Asn) + 2 Gln-tRNA(Gln) + 20 Gly-tRNA(Gly) + 11 Lys-tRNA(Lys) + 3 Phe-tRNA(Phe) + 5 Pro-tRNA(Pro) + 7 Ser-tRNA(Ser) + 9 Thr-tRNA(Thr) + 9 Asp-tRNA(Asp) + 6 s_0428 + 16 s_0748 => 614 H+ + 307 ADP + 614 phosphate + 307 GDP + 8 tRNA(Val), cytoplasmic + 11 tRNA(Ile), cytoplasmic + 11 tRNA(Leu), cytoplasmic + 2 tRNA(Trp), cytoplasmic + 7 tRNA(Met), cytoplasmic + 5 tRNA(Cys), cytoplasmic + 3 tRNA(His), cytoplasmic + 7 tRNA(Tyr), cytoplasmic + 6 tRNA(Ala), cytoplasmic + 5 tRNA(Asn), cytoplasmic + 2 tRNA(Gln), cytoplasmic + 20 tRNA(Gly), cytoplasmic + 11 tRNA(Lys), cytoplasmic + 3 tRNA(Phe), cytoplasmic + 5 tRNA(Pro), cytoplasmic + 7 tRNA(Ser), cytoplasmic + 9 tRNA(Thr), cytoplasmic + 9 tRNA(Asp), cytoplasmic + KLMA 80334 peptide + 6 s_1583 + 16 s_1591 in the cytoplasm. r_KLMA_80334_peptide_translation, no gene assigned.
- 1105 ATP + 2210 H2O + 1105 GTP + 31 Val-tRNA(Val) + 32 Ile-tRNA(Ile) + 57 Leu-tRNA(Leu) + 9 Trp-tRNA(Trp) + 15 Met-tRNA(Met) + 11 Cys-tRNA(Cys) + 13 His-tRNA(His) + 24 Tyr-tRNA(Tyr) + 24 Ala-tRNA(Ala) + 30 Asn-tRNA(Asn) + 23 Gln-tRNA(Gln) + 29 Gly-tRNA(Gly) + 40 Lys-tRNA(Lys) + 17 Phe-tRNA(Phe) + 22 Pro-tRNA(Pro) + 52 Ser-tRNA(Ser) + 25 Thr-tRNA(Thr) + 36 Asp-tRNA(Asp) + 24 s_0428 + 38 s_0748 => 2210 H+ + 1105 ADP + 2210 phosphate + 1105 GDP + 31 tRNA(Val), cytoplasmic + 32 tRNA(Ile), cytoplasmic + 57 tRNA(Leu), cytoplasmic + 9 tRNA(Trp), cytoplasmic + 15 tRNA(Met), cytoplasmic + 11 tRNA(Cys), cytoplasmic + 13 tRNA(His), cytoplasmic + 24 tRNA(Tyr), cytoplasmic + 24 tRNA(Ala), cytoplasmic + 30 tRNA(Asn), cytoplasmic + 23 tRNA(Gln), cytoplasmic + 29 tRNA(Gly), cytoplasmic + 40 tRNA(Lys), cytoplasmic + 17 tRNA(Phe), cytoplasmic + 22 tRNA(Pro), cytoplasmic + 52 tRNA(Ser), cytoplasmic + 25 tRNA(Thr), cytoplasmic + 36 tRNA(Asp), cytoplasmic + KLMA 80336 peptide + 24 s_1583 + 38 s_1591 in the cytoplasm. r_KLMA_80336_peptide_translation, no gene assigned.
- 179 ATP + 358 H2O + 179 GTP + 10 Val-tRNA(Val) + 3 Ile-tRNA(Ile) + 10 Leu-tRNA(Leu) + 2 Met-tRNA(Met) + His-tRNA(His) + Tyr-tRNA(Tyr) + 10 Ala-tRNA(Ala) + 3 Asn-tRNA(Asn) + 5 Gln-tRNA(Gln) + 7 Gly-tRNA(Gly) + 8 Lys-tRNA(Lys) + 5 Phe-tRNA(Phe) + 3 Pro-tRNA(Pro) + 9 Ser-tRNA(Ser) + 3 Thr-tRNA(Thr) + 3 Asp-tRNA(Asp) + 4 s_0428 + 2 s_0748 => 358 H+ + 179 ADP + 358 phosphate + 179 GDP + 10 tRNA(Val), cytoplasmic + 3 tRNA(Ile), cytoplasmic + 10 tRNA(Leu), cytoplasmic + 2 tRNA(Met), cytoplasmic + tRNA(His), cytoplasmic + tRNA(Tyr), cytoplasmic + 10 tRNA(Ala), cytoplasmic + 3 tRNA(Asn), cytoplasmic + 5 tRNA(Gln), cytoplasmic + 7 tRNA(Gly), cytoplasmic + 8 tRNA(Lys), cytoplasmic + 5 tRNA(Phe), cytoplasmic + 3 tRNA(Pro), cytoplasmic + 9 tRNA(Ser), cytoplasmic + 3 tRNA(Thr), cytoplasmic + 3 tRNA(Asp), cytoplasmic + KLMA 80337 peptide + 4 s_1583 + 2 s_1591 in the cytoplasm. r_KLMA_80337_peptide_translation, no gene assigned.
- 735 ATP + 1470 H2O + 735 GTP + 30 Val-tRNA(Val) + 21 Ile-tRNA(Ile) + 29 Leu-tRNA(Leu) + 4 Trp-tRNA(Trp) + 7 Met-tRNA(Met) + 11 Cys-tRNA(Cys) + 10 His-tRNA(His) + 13 Tyr-tRNA(Tyr) + 29 Ala-tRNA(Ala) + 11 Asn-tRNA(Asn) + 9 Gln-tRNA(Gln) + 36 Gly-tRNA(Gly) + 29 Lys-tRNA(Lys) + 15 Phe-tRNA(Phe) + 19 Pro-tRNA(Pro) + 22 Ser-tRNA(Ser) + 13 Thr-tRNA(Thr) + 17 Asp-tRNA(Asp) + 12 s_0428 + 30 s_0748 => 1470 H+ + 735 ADP + 1470 phosphate + 735 GDP + 30 tRNA(Val), cytoplasmic + 21 tRNA(Ile), cytoplasmic + 29 tRNA(Leu), cytoplasmic + 4 tRNA(Trp), cytoplasmic + 7 tRNA(Met), cytoplasmic + 11 tRNA(Cys), cytoplasmic + 10 tRNA(His), cytoplasmic + 13 tRNA(Tyr), cytoplasmic + 29 tRNA(Ala), cytoplasmic + 11 tRNA(Asn), cytoplasmic + 9 tRNA(Gln), cytoplasmic + 36 tRNA(Gly), cytoplasmic + 29 tRNA(Lys), cytoplasmic + 15 tRNA(Phe), cytoplasmic + 19 tRNA(Pro), cytoplasmic + 22 tRNA(Ser), cytoplasmic + 13 tRNA(Thr), cytoplasmic + 17 tRNA(Asp), cytoplasmic + KLMA 80339 peptide + 12 s_1583 + 30 s_1591 in the cytoplasm. r_KLMA_80339_peptide_translation, no gene assigned.
- 1017 ATP + 2034 H2O + 1017 GTP + 32 Val-tRNA(Val) + 37 Ile-tRNA(Ile) + 41 Leu-tRNA(Leu) + 2 Trp-tRNA(Trp) + 16 Met-tRNA(Met) + 7 Cys-tRNA(Cys) + 15 His-tRNA(His) + 20 Tyr-tRNA(Tyr) + 35 Ala-tRNA(Ala) + 17 Asn-tRNA(Asn) + 27 Gln-tRNA(Gln) + 30 Gly-tRNA(Gly) + 37 Lys-tRNA(Lys) + 18 Phe-tRNA(Phe) + 28 Pro-tRNA(Pro) + 31 Ser-tRNA(Ser) + 31 Thr-tRNA(Thr) + 30 Asp-tRNA(Asp) + 19 s_0428 + 35 s_0748 => 2034 H+ + 1017 ADP + 2034 phosphate + 1017 GDP + 32 tRNA(Val), cytoplasmic + 37 tRNA(Ile), cytoplasmic + 41 tRNA(Leu), cytoplasmic + 2 tRNA(Trp), cytoplasmic + 16 tRNA(Met), cytoplasmic + 7 tRNA(Cys), cytoplasmic + 15 tRNA(His), cytoplasmic + 20 tRNA(Tyr), cytoplasmic + 35 tRNA(Ala), cytoplasmic + 17 tRNA(Asn), cytoplasmic + 27 tRNA(Gln), cytoplasmic + 30 tRNA(Gly), cytoplasmic + 37 tRNA(Lys), cytoplasmic + 18 tRNA(Phe), cytoplasmic + 28 tRNA(Pro), cytoplasmic + 31 tRNA(Ser), cytoplasmic + 31 tRNA(Thr), cytoplasmic + 30 tRNA(Asp), cytoplasmic + KLMA 80344 peptide + 19 s_1583 + 35 s_1591 in the cytoplasm. r_KLMA_80344_peptide_translation, no gene assigned.
- 1539 ATP + 3078 H2O + 1539 GTP + 67 Val-tRNA(Val) + 39 Ile-tRNA(Ile) + 68 Leu-tRNA(Leu) + 10 Trp-tRNA(Trp) + 10 Met-tRNA(Met) + 3 Cys-tRNA(Cys) + 11 His-tRNA(His) + 27 Tyr-tRNA(Tyr) + 65 Ala-tRNA(Ala) + 36 Asn-tRNA(Asn) + 36 Gln-tRNA(Gln) + 39 Gly-tRNA(Gly) + 60 Lys-tRNA(Lys) + 37 Phe-tRNA(Phe) + 42 Pro-tRNA(Pro) + 46 Ser-tRNA(Ser) + 37 Thr-tRNA(Thr) + 46 Asp-tRNA(Asp) + 34 s_0428 + 56 s_0748 => 3078 H+ + 1539 ADP + 3078 phosphate + 1539 GDP + 67 tRNA(Val), cytoplasmic + 39 tRNA(Ile), cytoplasmic + 68 tRNA(Leu), cytoplasmic + 10 tRNA(Trp), cytoplasmic + 10 tRNA(Met), cytoplasmic + 3 tRNA(Cys), cytoplasmic + 11 tRNA(His), cytoplasmic + 27 tRNA(Tyr), cytoplasmic + 65 tRNA(Ala), cytoplasmic + 36 tRNA(Asn), cytoplasmic + 36 tRNA(Gln), cytoplasmic + 39 tRNA(Gly), cytoplasmic + 60 tRNA(Lys), cytoplasmic + 37 tRNA(Phe), cytoplasmic + 42 tRNA(Pro), cytoplasmic + 46 tRNA(Ser), cytoplasmic + 37 tRNA(Thr), cytoplasmic + 46 tRNA(Asp), cytoplasmic + KLMA 80348 peptide + 34 s_1583 + 56 s_1591 in the cytoplasm. r_KLMA_80348_peptide_translation, no gene assigned.
- 647 ATP + 1294 H2O + 647 GTP + 21 Val-tRNA(Val) + 30 Ile-tRNA(Ile) + 33 Leu-tRNA(Leu) + 9 Met-tRNA(Met) + 6 Cys-tRNA(Cys) + 12 His-tRNA(His) + 7 Tyr-tRNA(Tyr) + 31 Ala-tRNA(Ala) + 17 Asn-tRNA(Asn) + 11 Gln-tRNA(Gln) + 17 Gly-tRNA(Gly) + 15 Lys-tRNA(Lys) + 7 Phe-tRNA(Phe) + 10 Pro-tRNA(Pro) + 22 Ser-tRNA(Ser) + 20 Thr-tRNA(Thr) + 22 Asp-tRNA(Asp) + 15 s_0428 + 18 s_0748 => 1294 H+ + 647 ADP + 1294 phosphate + 647 GDP + 21 tRNA(Val), cytoplasmic + 30 tRNA(Ile), cytoplasmic + 33 tRNA(Leu), cytoplasmic + 9 tRNA(Met), cytoplasmic + 6 tRNA(Cys), cytoplasmic + 12 tRNA(His), cytoplasmic + 7 tRNA(Tyr), cytoplasmic + 31 tRNA(Ala), cytoplasmic + 17 tRNA(Asn), cytoplasmic + 11 tRNA(Gln), cytoplasmic + 17 tRNA(Gly), cytoplasmic + 15 tRNA(Lys), cytoplasmic + 7 tRNA(Phe), cytoplasmic + 10 tRNA(Pro), cytoplasmic + 22 tRNA(Ser), cytoplasmic + 20 tRNA(Thr), cytoplasmic + 22 tRNA(Asp), cytoplasmic + KLMA 80361 peptide + 15 s_1583 + 18 s_1591 in the cytoplasm. r_KLMA_80361_peptide_translation, no gene assigned.
- 1303 ATP + 2606 H2O + 1303 GTP + 44 Val-tRNA(Val) + 38 Ile-tRNA(Ile) + 47 Leu-tRNA(Leu) + Trp-tRNA(Trp) + 7 Met-tRNA(Met) + 2 Cys-tRNA(Cys) + 5 His-tRNA(His) + 12 Tyr-tRNA(Tyr) + 65 Ala-tRNA(Ala) + 32 Asn-tRNA(Asn) + 18 Gln-tRNA(Gln) + 55 Gly-tRNA(Gly) + 50 Lys-tRNA(Lys) + 28 Phe-tRNA(Phe) + 28 Pro-tRNA(Pro) + 42 Ser-tRNA(Ser) + 49 Thr-tRNA(Thr) + 45 Asp-tRNA(Asp) + 29 s_0428 + 54 s_0748 => 2606 H+ + 1303 ADP + 2606 phosphate + 1303 GDP + 44 tRNA(Val), cytoplasmic + 38 tRNA(Ile), cytoplasmic + 47 tRNA(Leu), cytoplasmic + tRNA(Trp), cytoplasmic + 7 tRNA(Met), cytoplasmic + 2 tRNA(Cys), cytoplasmic + 5 tRNA(His), cytoplasmic + 12 tRNA(Tyr), cytoplasmic + 65 tRNA(Ala), cytoplasmic + 32 tRNA(Asn), cytoplasmic + 18 tRNA(Gln), cytoplasmic + 55 tRNA(Gly), cytoplasmic + 50 tRNA(Lys), cytoplasmic + 28 tRNA(Phe), cytoplasmic + 28 tRNA(Pro), cytoplasmic + 42 tRNA(Ser), cytoplasmic + 49 tRNA(Thr), cytoplasmic + 45 tRNA(Asp), cytoplasmic + KLMA 80367 peptide + 29 s_1583 + 54 s_1591 in the cytoplasm. r_KLMA_80367_peptide_translation, no gene assigned.
- 2149 ATP + 4298 H2O + 2149 GTP + 83 Val-tRNA(Val) + 71 Ile-tRNA(Ile) + 97 Leu-tRNA(Leu) + 22 Trp-tRNA(Trp) + 17 Met-tRNA(Met) + 11 Cys-tRNA(Cys) + 21 His-tRNA(His) + 49 Tyr-tRNA(Tyr) + 57 Ala-tRNA(Ala) + 45 Asn-tRNA(Asn) + 20 Gln-tRNA(Gln) + 54 Gly-tRNA(Gly) + 95 Lys-tRNA(Lys) + 50 Phe-tRNA(Phe) + 52 Pro-tRNA(Pro) + 61 Ser-tRNA(Ser) + 63 Thr-tRNA(Thr) + 75 Asp-tRNA(Asp) + 46 s_0428 + 85 s_0748 => 4298 H+ + 2149 ADP + 4298 phosphate + 2149 GDP + 83 tRNA(Val), cytoplasmic + 71 tRNA(Ile), cytoplasmic + 97 tRNA(Leu), cytoplasmic + 22 tRNA(Trp), cytoplasmic + 17 tRNA(Met), cytoplasmic + 11 tRNA(Cys), cytoplasmic + 21 tRNA(His), cytoplasmic + 49 tRNA(Tyr), cytoplasmic + 57 tRNA(Ala), cytoplasmic + 45 tRNA(Asn), cytoplasmic + 20 tRNA(Gln), cytoplasmic + 54 tRNA(Gly), cytoplasmic + 95 tRNA(Lys), cytoplasmic + 50 tRNA(Phe), cytoplasmic + 52 tRNA(Pro), cytoplasmic + 61 tRNA(Ser), cytoplasmic + 63 tRNA(Thr), cytoplasmic + 75 tRNA(Asp), cytoplasmic + KLMA 80369 peptide + 46 s_1583 + 85 s_1591 in the cytoplasm. r_KLMA_80369_peptide_translation, no gene assigned.
- 1081 ATP + 2162 H2O + 1081 GTP + 25 Val-tRNA(Val) + 36 Ile-tRNA(Ile) + 71 Leu-tRNA(Leu) + 3 Trp-tRNA(Trp) + 10 Met-tRNA(Met) + 6 Cys-tRNA(Cys) + 13 His-tRNA(His) + 22 Tyr-tRNA(Tyr) + 20 Ala-tRNA(Ala) + 44 Asn-tRNA(Asn) + 21 Gln-tRNA(Gln) + 21 Gly-tRNA(Gly) + 46 Lys-tRNA(Lys) + 21 Phe-tRNA(Phe) + 23 Pro-tRNA(Pro) + 38 Ser-tRNA(Ser) + 28 Thr-tRNA(Thr) + 38 Asp-tRNA(Asp) + 22 s_0428 + 32 s_0748 => 2162 H+ + 1081 ADP + 2162 phosphate + 1081 GDP + 25 tRNA(Val), cytoplasmic + 36 tRNA(Ile), cytoplasmic + 71 tRNA(Leu), cytoplasmic + 3 tRNA(Trp), cytoplasmic + 10 tRNA(Met), cytoplasmic + 6 tRNA(Cys), cytoplasmic + 13 tRNA(His), cytoplasmic + 22 tRNA(Tyr), cytoplasmic + 20 tRNA(Ala), cytoplasmic + 44 tRNA(Asn), cytoplasmic + 21 tRNA(Gln), cytoplasmic + 21 tRNA(Gly), cytoplasmic + 46 tRNA(Lys), cytoplasmic + 21 tRNA(Phe), cytoplasmic + 23 tRNA(Pro), cytoplasmic + 38 tRNA(Ser), cytoplasmic + 28 tRNA(Thr), cytoplasmic + 38 tRNA(Asp), cytoplasmic + KLMA 80375 peptide + 22 s_1583 + 32 s_1591 in the cytoplasm. r_KLMA_80375_peptide_translation, no gene assigned.
- 941 ATP + 1882 H2O + 941 GTP + 48 Val-tRNA(Val) + 29 Ile-tRNA(Ile) + 56 Leu-tRNA(Leu) + 13 Trp-tRNA(Trp) + 17 Met-tRNA(Met) + 8 Cys-tRNA(Cys) + 10 His-tRNA(His) + 26 Tyr-tRNA(Tyr) + 34 Ala-tRNA(Ala) + 19 Asn-tRNA(Asn) + 15 Gln-tRNA(Gln) + 13 Gly-tRNA(Gly) + 21 Lys-tRNA(Lys) + 28 Phe-tRNA(Phe) + 25 Pro-tRNA(Pro) + 31 Ser-tRNA(Ser) + 26 Thr-tRNA(Thr) + 13 Asp-tRNA(Asp) + 17 s_0428 + 21 s_0748 => 1882 H+ + 941 ADP + 1882 phosphate + 941 GDP + 48 tRNA(Val), cytoplasmic + 29 tRNA(Ile), cytoplasmic + 56 tRNA(Leu), cytoplasmic + 13 tRNA(Trp), cytoplasmic + 17 tRNA(Met), cytoplasmic + 8 tRNA(Cys), cytoplasmic + 10 tRNA(His), cytoplasmic + 26 tRNA(Tyr), cytoplasmic + 34 tRNA(Ala), cytoplasmic + 19 tRNA(Asn), cytoplasmic + 15 tRNA(Gln), cytoplasmic + 13 tRNA(Gly), cytoplasmic + 21 tRNA(Lys), cytoplasmic + 28 tRNA(Phe), cytoplasmic + 25 tRNA(Pro), cytoplasmic + 31 tRNA(Ser), cytoplasmic + 26 tRNA(Thr), cytoplasmic + 13 tRNA(Asp), cytoplasmic + KLMA 80379 peptide + 17 s_1583 + 21 s_1591 in the cytoplasm. r_KLMA_80379_peptide_translation, no gene assigned.
- 1131 ATP + 2262 H2O + 1131 GTP + 34 Val-tRNA(Val) + 46 Ile-tRNA(Ile) + 55 Leu-tRNA(Leu) + 8 Trp-tRNA(Trp) + 22 Met-tRNA(Met) + 15 Cys-tRNA(Cys) + 6 His-tRNA(His) + 19 Tyr-tRNA(Tyr) + 43 Ala-tRNA(Ala) + 30 Asn-tRNA(Asn) + 12 Gln-tRNA(Gln) + 43 Gly-tRNA(Gly) + 30 Lys-tRNA(Lys) + 49 Phe-tRNA(Phe) + 18 Pro-tRNA(Pro) + 40 Ser-tRNA(Ser) + 43 Thr-tRNA(Thr) + 16 Asp-tRNA(Asp) + 14 s_0428 + 22 s_0748 => 2262 H+ + 1131 ADP + 2262 phosphate + 1131 GDP + 34 tRNA(Val), cytoplasmic + 46 tRNA(Ile), cytoplasmic + 55 tRNA(Leu), cytoplasmic + 8 tRNA(Trp), cytoplasmic + 22 tRNA(Met), cytoplasmic + 15 tRNA(Cys), cytoplasmic + 6 tRNA(His), cytoplasmic + 19 tRNA(Tyr), cytoplasmic + 43 tRNA(Ala), cytoplasmic + 30 tRNA(Asn), cytoplasmic + 12 tRNA(Gln), cytoplasmic + 43 tRNA(Gly), cytoplasmic + 30 tRNA(Lys), cytoplasmic + 49 tRNA(Phe), cytoplasmic + 18 tRNA(Pro), cytoplasmic + 40 tRNA(Ser), cytoplasmic + 43 tRNA(Thr), cytoplasmic + 16 tRNA(Asp), cytoplasmic + KLMA 80389 peptide + 14 s_1583 + 22 s_1591 in the cytoplasm. r_KLMA_80389_peptide_translation, no gene assigned.